One subsystem of KBase model GCF_001484605.1, a genome-scale metabolic model of Pseudarthrobacter sulfonivorans: 8 reactions and 4 genes.
The model file names no subsystems; reactions are grouped by the subsystem or pathway that their identifiers have in BiGG, VMH, KEGG or MetaCyc, so a group may be only a fragment of its pathway.

1. rxn03012, EC 3.5.99.-
   L-2-Amino-6-oxopimelate => H2O + H+ + tetrahydrodipicolinate  (cytosol)
   KEGG R04336

2. Succinyl-CoA:2,3,4,5-tetrahydropyridine-2,6-dicarboxylate N-succinyltransferase, EC 2.3.1.117
   CoA + N-Succinyl-L-2-amino-6-oxopimelate => H2O + Succinyl-CoA + tetrahydrodipicolinate  (cytosol)
   Genes: AU252_RS17735
   KEGG R04365

3. N-Succinyl-LL-2,6-diaminoheptanedioate amidohydrolase, EC 3.5.1.18
   H2O + N-Succinyl-L-2,6-diaminopimelate <=> Succinate + LL-2,6-Diaminopimelate  (cytosol)
   Genes: AU252_RS17740
   KEGG R02734

4. LL-2,6-Diaminoheptanedioate 2-epimerase, EC 5.1.1.7
   LL-2,6-Diaminopimelate <=> meso-2,6-Diaminopimelate  (cytosol)
   Genes: AU252_RS03075
   KEGG R02735

5. meso-2,6-diaminoheptanedioate carboxy-lyase (L-lysine-forming), EC 4.1.1.20
   H+ + meso-2,6-Diaminopimelate => CO2 + L-Lysine  (cytosol)
   Genes: AU252_RS18645
   KEGG R00451

6. UDP-N-acetylmuramoyl-L-alanyl-D-glutamate:(L)-meso-2,6-diaminoheptanedioate gamma-ligase (ADP-forming), EC 6.3.2.13
   ATP + meso-2,6-Diaminopimelate + UDP-N-acetylmuramoyl-L-alanyl-D-glutamate => ADP + Phosphate + H+ + UDP-N-acetylmuramoyl-L-alanyl-D-gamma-glutamyl-meso-2-6-diaminopimelate  (cytosol)
   KEGG R02788

7. UDP-N-acetylmuramoyl-L-alanyl-D-glutamyl-meso-2,6-diaminoheptanedioate:D-alanyl-D-alanine ligase(ADP-forming), EC 6.3.2.10, 6.3.2.15
   ATP + Ala-Ala + UDP-N-acetylmuramoyl-L-alanyl-D-gamma-glutamyl-meso-2-6-diaminopimelate => ADP + Phosphate + H+ + UDP-N-acetylmuramoyl-L-alanyl-D-glutamyl-6-carboxy-L-lysyl-D-alanyl- D-alanine  (cytosol)
   KEGG R04617

8. 2,3,4,5-Tetrahydrodipicolinate:NADP+ oxidoreductase, EC 1.3.1.26
   NADPH + H+ + Dihydrodipicolinate => NADP + tetrahydrodipicolinate  (cytosol)
   KEGG R04199

Genes: AU252_RS03075, AU252_RS18645, AU252_RS17735, AU252_RS17740

Subsystem: Lysine biosynthesis